Photosynthesis in an organism or community that the file does not name
Subsystem of bg11-EX_photon_e:478.046-treatment_7h_40.5Context_Model (extrevaro/e-merlin), a genome-scale metabolic model of an organism or community that the file does not name. It holds 10 reactions and 81 genes.
The model file names no subsystems; reactions are grouped by the subsystem or pathway that their identifiers have in BiGG, VMH, KEGG or MetaCyc, so a group may be only a fragment of its pathway.

reaction | equation | compartment | EC | gene rule | PMID
Mehler reaction | H+ + NADPH + 0.5 O2 => H2O + NADP+ | cytosol | 1.6.3.2 | SGL_RS11685 and SGL_RS14955 | -
Succinate dehydrogenase (periplasm) | Plastoquinone [periplasm] + Succinate [cytosol] => Fumarate [cytosol] + Plastoquinol [periplasm] | several | - | SGL_RS06730 and SGL_RS08045 and SGL_RS15205 | -
Cyclic Electron Flow | 2 H+ [cytosol] + Plastoquinone [thylakoid lumen] + 2 Reduced ferredoxin [cytosol] => Plastoquinol [thylakoid lumen] + 2 Oxidized ferredoxin [cytosol] | several | - | SGL_RS06050 | -
Ferredoxin---NADP+ reductase | H+ + NADP+ + 2 Reduced ferredoxin <=> NADPH + 2 Oxidized ferredoxin | cytosol | 1.18.1.2 | (SGL_RS06260 and SGL_RS08960 and SGL_RS11630) or (SGL_RS08960 and SGL_RS10530 and SGL_RS11630) or (SGL_RS08960 and SGL_RS11630 and SGL_RS12135) or (SGL_RS08960 and SGL_RS11630 and SGL_RS13450) | -
Photosystem I (plastocyanin) | 2 Plastocyanin(Cu+) [thylakoid lumen] + 2 Oxidized ferredoxin [cytosol] + 2 Light [cytosol] => 2 Plastocyanin(Cu2+) [thylakoid lumen] + 2 Reduced ferredoxin [cytosol] | several | - | (SGL_RS02435 and SGL_RS02560 and SGL_RS02600 and SGL_RS03975 and SGL_RS04090 and SGL_RS06050 and SGL_RS06305 and SGL_RS06310 and SGL_RS09805 and SGL_RS09810 and SGL_RS09960 and SGL_RS11240 and SGL_RS12620 and SGL_RS12695 and SGL_RS17820 and SGL_RS17825) or (SGL_RS02435 and SGL_RS02560 and SGL_RS03975 and SGL_RS04090 and SGL_RS06050 and SGL_RS06305 and SGL_RS06310 and SGL_RS09805 and SGL_RS09810 and SGL_RS09960 and SGL_RS11240 and SGL_RS12620 and SGL_RS12695 and SGL_RS17240 and SGL_RS17820 and SGL_RS17825) | -
Cytochrome b6/f complex | 2 H+ [cytosol] + Plastoquinol [thylakoid lumen] + 2 Plastocyanin(Cu2+) [thylakoid lumen] => 4 H+ [thylakoid lumen] + Plastoquinone [thylakoid lumen] + 2 Plastocyanin(Cu+) [thylakoid lumen] | several | - | SGL_RS03465 and SGL_RS04660 and SGL_RS05230 and SGL_RS05235 and SGL_RS05240 and SGL_RS05245 and SGL_RS05250 and SGL_RS05875 and SGL_RS07315 and SGL_RS07320 and SGL_RS07605 and SGL_RS08580 and SGL_RS08585 and SGL_RS08590 and SGL_RS10475 and SGL_RS10620 and SGL_RS12650 and SGL_RS13200 and SGL_RS13205 and SGL_RS13610 and SGL_RS16365 and SGL_RS17175 and SGL_RS17600 and SGL_RS18155 | -
Photosystem II | 2 H+ [cytosol] + Plastoquinone [thylakoid lumen] + H2O [thylakoid lumen] + 2 Light [cytosol] => 2 H+ [thylakoid lumen] + Plastoquinol [thylakoid lumen] + 0.5 O2 [thylakoid lumen] | several | - | SGL_RS01910 and SGL_RS02070 and SGL_RS02635 and SGL_RS02645 and SGL_RS03265 and SGL_RS04440 and SGL_RS04525 and SGL_RS04530 and SGL_RS04535 and SGL_RS04540 and SGL_RS04545 and SGL_RS07325 and SGL_RS07800 and SGL_RS08090 and SGL_RS08200 and SGL_RS08205 and SGL_RS09330 and SGL_RS10440 and SGL_RS11645 and SGL_RS11735 and SGL_RS11935 and SGL_RS12880 and SGL_RS13125 and SGL_RS14050 and SGL_RS14825 and SGL_RS16825 and SGL_RS18130 | -
Cytochrome oxidase bd (plastocianine-8  2 protons) (lumen) | Plastoquinol + 0.5 O2 => Plastoquinone + H2O | thylakoid lumen | - | SGL_RS05010 and SGL_RS05015 | -
Cytochrome b6/f complex | 2 H+ [cytosol] + 2 Ferricytochrome c6 [thylakoid lumen] + Plastoquinol [thylakoid lumen] => 4 H+ [thylakoid lumen] + 2 Ferrocytochrome c6 [thylakoid lumen] + Plastoquinone [thylakoid lumen] | several | - | SGL_RS03465 and SGL_RS04660 and SGL_RS05230 and SGL_RS05235 and SGL_RS05240 and SGL_RS05245 and SGL_RS05250 and SGL_RS05875 and SGL_RS07315 and SGL_RS07320 and SGL_RS07605 and SGL_RS08580 and SGL_RS08585 and SGL_RS08590 and SGL_RS10475 and SGL_RS10620 and SGL_RS12650 and SGL_RS13200 and SGL_RS13205 and SGL_RS13610 and SGL_RS16365 and SGL_RS17175 and SGL_RS17600 and SGL_RS18155 | -
Photosystem I (ferrocytochrome) | 2 Ferrocytochrome c6 [thylakoid lumen] + 2 Oxidized ferredoxin [cytosol] + 2 Light [cytosol] => 2 Ferricytochrome c6 [thylakoid lumen] + 2 Reduced ferredoxin [cytosol] | several | - | (SGL_RS02435 and SGL_RS02560 and SGL_RS02600 and SGL_RS03975 and SGL_RS04090 and SGL_RS06050 and SGL_RS06305 and SGL_RS06310 and SGL_RS09805 and SGL_RS09810 and SGL_RS09960 and SGL_RS11240 and SGL_RS12620 and SGL_RS12695 and SGL_RS17820 and SGL_RS17825) or (SGL_RS02435 and SGL_RS02560 and SGL_RS03975 and SGL_RS04090 and SGL_RS06050 and SGL_RS06305 and SGL_RS06310 and SGL_RS09805 and SGL_RS09810 and SGL_RS09960 and SGL_RS11240 and SGL_RS12620 and SGL_RS12695 and SGL_RS17240 and SGL_RS17820 and SGL_RS17825) | -

Genes: SGL_RS06050, SGL_RS03465, SGL_RS04660, SGL_RS05230, SGL_RS05235, SGL_RS05240, SGL_RS05245, SGL_RS05250, SGL_RS05875, SGL_RS07315, SGL_RS07320, SGL_RS07605, SGL_RS08580, SGL_RS08585, SGL_RS08590, SGL_RS10475, SGL_RS10620, SGL_RS12650, SGL_RS13200, SGL_RS13205, SGL_RS13610, SGL_RS16365, SGL_RS17175, SGL_RS17600, SGL_RS18155, SGL_RS05010, SGL_RS05015, SGL_RS06260, SGL_RS08960, SGL_RS11630, SGL_RS10530, SGL_RS12135, SGL_RS13450, SGL_RS01910, SGL_RS02070, SGL_RS02635, SGL_RS02645, SGL_RS03265, SGL_RS04440, SGL_RS04525, SGL_RS04530, SGL_RS04535, SGL_RS04540, SGL_RS04545, SGL_RS07325, SGL_RS07800, SGL_RS08090, SGL_RS08200, SGL_RS08205, SGL_RS09330, SGL_RS10440, SGL_RS11645, SGL_RS11735, SGL_RS11935, SGL_RS12880, SGL_RS13125, SGL_RS14050, SGL_RS14825, SGL_RS16825, SGL_RS18130, SGL_RS02435, SGL_RS02560, SGL_RS02600, SGL_RS03975, SGL_RS04090, SGL_RS06305, SGL_RS06310, SGL_RS09805, SGL_RS09810, SGL_RS09960, SGL_RS11240, SGL_RS12620, SGL_RS12695, SGL_RS17820, SGL_RS17825, SGL_RS17240, SGL_RS11685, SGL_RS14955, SGL_RS06730, SGL_RS08045, SGL_RS15205